One subsystem of AGORA2 Escherichia coli KTE1, a genome-scale metabolic model of Escherichia coli KTE1, version 2.01: 30 reactions and 33 genes.

reaction | equation | compartment | EC | gene rule | PMID
3-deoxy-D-manno-octulosonic-acid 8-phosphate synthease, reversible | D-Arabinose 5-phosphate + H2O + Phosphoenolpyruvate <-> 3-Deoxy-D-manno-octulosonate 8-phosphate + phosphate | cytosol | 2.5.1.55 | WAS_RS00420 | -
3-deoxy-manno-octulosonate-8-phosphatase | H2O + 3-Deoxy-D-manno-octulosonate 8-phosphate -> 3-Deoxy-D-manno-2-octulosonate + phosphate | cytosol | 3.1.3.45 | WP_000030006.1 or WAS_RS14570 | -
3-deoxy-manno-octulosonate cytidylyltransferase | CTP + 3-Deoxy-D-manno-2-octulosonate -> CMP-3-deoxy-D-manno-octulosonate + Diphosphate | cytosol | 2.7.7.38 | (WAS_RS02260 or WAS_RS15620 or WP_000030761.1 or WP_000011612.1) or (WP_000922446.1 or WAS_RS24015 or WAS_RS06640) | -
3-deoxy-D-manno-octulosonic acid transferase | CMP-3-deoxy-D-manno-octulosonate + KDO-lipid IV(A) <-> CMP + H+ + KDO(2)-lipid IV(A) | cytosol | 2.4.99.13 | - | -
Endotoxin Synthesis (lauroyl transferase) | Dodecanoyl-ACP (n-C12:0ACP) + KDO(2)-lipid IV(A) -> acyl carrier protein + KDO(2)-lipid IV(A) with laurate | cytosol | 2.3.1.- | WAS_RS21645 or WAS_RS18950 or WAS_RS01690 | -
Endotoxin Synthesis (myristoyl transferase) | KDO(2)-lipid IV(A) with laurate + Myristoyl-ACP (n-C14:0ACP) -> acyl carrier protein + KDO(2)-lipid (A) | cytosol | 2.3.1.- | - | -
heptosyltransferase I (LPS core synthesis) | ADP-L-glycero-D-manno-heptose + KDO(2)-lipid (A) -> ADP + H+ + heptosyl-kdo2-lipidA | cytosol | 2.4.1.- | WAS_RS12400 | -
heptosyltransferase II (LPS core synthesis) | ADP-L-glycero-D-manno-heptose + heptosyl-kdo2-lipidA -> ADP + H+ + heptosyl-heptosyl-kdo2-lipidA | cytosol | 2.4.1.- | WAS_RS12405 | -
LPS heptose kinase I (LPS core synthesis) | ATP + heptosyl-heptosyl-kdo2-lipidA -> ADP + H+ + phospho-heptosyl-heptosyl-kdo2-lipidA | cytosol | 2.7.1.166 | WAS_RS12370 | -
heptosyltransferase III (LPS core synthesis) | ADP-L-glycero-D-manno-heptose + phospho-heptosyl-heptosyl-kdo2-lipidA -> ADP + H+ + heptosyl-phospho-heptosyl-heptosyl-kdo2-lipidA | cytosol | 2.4.1.- | WAS_RS12360 | -
LPS heptose kinase II (LPS core synthesis) | ATP + heptosyl-phospho-heptosyl-heptosyl-kdo2-lipidA -> ADP + H+ + phospho-heptosyl-phospho-heptosyl-heptosyl-kdo2-lipidA | cytosol | 2.7.1.167 | WAS_RS12380 | -
3-deoxy-D-manno-octulosonic acid transferase III (LPS core biosynthesis) | CMP-3-deoxy-D-manno-octulosonate + phospho-heptosyl-phospho-heptosyl-heptosyl-kdo2-lipidA -> CMP + H+ + kdo-phospho-heptosyl-phospho-heptosyl-heptosyl-kdo2-lipidA | cytosol | 2.4.99.12 | - | -
rhamnosyltransferase I (LPS core biosynthesis) | dTDP-L-rhamnose + kdo-phospho-heptosyl-phospho-heptosyl-heptosyl-kdo2-lipidA -> dTDP + H+ + inner core oligosaccharide lipid A (E coli) | cytosol | 2.4.1.- | - | -
glucosyltransferase I (LPS core synthesis) | inner core oligosaccharide lipid A (E coli) + UDPglucose -> glucosyl-inner core oligosaccharide lipid A + H+ + UDP | cytosol | 2.4.1.- | WAS_RS12365 | -
galactosyltransferase I (LPS core synthesis) | glucosyl-inner core oligosaccharide lipid A + UDPglucose -> galactosyl-glucosyl-inner core oligosaccharide lipid A + H+ + UDP | cytosol | 2.4.1.- | - | -
glucosyltransferase II (LPS core synthesis) | galactosyl-glucosyl-inner core oligosaccharide lipid A + UDPglucose -> glucosyl-galactosyl-glucosyl-inner core oligosaccharide lipid A + H+ + UDP | cytosol | 2.4.1.- | WAS_RS12375 | -
glucosyltransferase III (LPS core synthesis) | glucosyl-galactosyl-glucosyl-inner core oligosaccharide lipid A + UDPglucose -> glucosyl-glucosyl-galactosyl-glucosyl-inner core oligosaccharide lipid A + H+ + UDP | cytosol | 2.4.1.- | - | -
heptosyltransferase IV (LPS core synthesis) | ADP-L-glycero-D-manno-heptose + glucosyl-glucosyl-galactosyl-glucosyl-inner core oligosaccharide lipid A -> ADP + core oligosaccharide lipid A + H+ | cytosol | 2.4.1.56 | WAS_RS12390 | -
3-deoxy-D-manno-octulosonic acid transferase | CMP-3-deoxy-D-manno-octulosonate + 2,3,23-Tetrakis(beta-hydroxymyristoyl)-D-glucosaminyl-1,6-beta-D-glucosamine 1,4-bisphosphate -> CMP + H+ + KDO-lipid IV(A) | cytosol | 2.4.99.12 | - | -
sedoheptulose 7-phosphate isomerase (reversible) | Sedoheptulose 7-phosphate <-> D-Glycero-D-manno-heptose 7-phosphate | cytosol | 5.3.1.- | - | -
D-glycero-D-manno-heptose 7-phosphate kinase | ATP + D-Glycero-D-manno-heptose 7-phosphate -> ADP + D-Glycero-D-manno-heptose 1,7-bisphosphate + H+ | cytosol | 2.7.1.167, 2.7.7.70 | - | -
D-glycero-D-manno-heptose 1,7-bisphosphate phosphatase | D-Glycero-D-manno-heptose 1,7-bisphosphate + H2O -> D-Glycero-D-manno-heptose 1-phosphate + phosphate | cytosol | 3.1.3.82, 3.1.3.83 | WAS_RS06510 or WP_001309561.1 | -
D-glycero-D-manno-hepose 1-phosphate adenyltransferase | ATP + D-Glycero-D-manno-heptose 1-phosphate + H+ -> ADP-D-glycero-D-manno-heptose + Diphosphate | cytosol | 2.7.1.167, 2.7.7.70 | - | -
ADP-D-glycero-D-manno-heptose epimerase | ADP-D-glycero-D-manno-heptose -> ADP-L-glycero-D-manno-heptose | cytosol | 5.1.3.20 | WAS_RS12410 or WP_001309184.1 | -
dTDP-4-dehydrorhamnose reductase, reversible | dTDP-4-dehydro-6-deoxy-L-mannose(2-) + H+ + NADPH <-> dTDP-L-rhamnose + NADP+ | cytosol | 1.1.1.133 | - | -
UDP-3-O-acetylglucosamine deacetylase | H2O + UDP-3-O-(3-hydroxytetradecanoyl)-N-acetylglucosamine -> Acetate + UDP-3-O-(3-hydroxytetradecanoyl)-D-glucosamine | cytosol | 3.5.1.108 | WAS_RS07015 or WP_000595482.1 | -
UDP-3-O-(3-hydroxymyristoyl)glucosamine acyltransferase | (R)-3-Hydroxytetradecanoyl-[acyl-carrier protein] + UDP-3-O-(3-hydroxytetradecanoyl)-D-glucosamine -> acyl carrier protein + H+ + UDP-2,3-bis(3-hydroxytetradecanoyl)glucosamine | cytosol | 2.3.1.191 | WAS_RS06620 | -
Lipid A disaccaride synthase | 2,3-Bis(3-hydroxytetradecanoyl)-beta-D-glucosaminyl 1-phosphate + UDP-2,3-bis(3-hydroxytetradecanoyl)glucosamine -> H+ + Lipid A Disaccharide + UDP | cytosol | 2.4.1.182 | WP_000139685.1 or WAS_RS06605 | -
Tetraacyldisaccharide 4kinase | ATP + Lipid A Disaccharide -> ADP + H+ + 2,3,23-Tetrakis(beta-hydroxymyristoyl)-D-glucosaminyl-1,6-beta-D-glucosamine 1,4-bisphosphate | cytosol | 2.7.1.130 | WP_000570555.1 or WAS_RS02275 | -
UDP-sugar hydrolase | H2O + UDP-2,3-bis(3-hydroxytetradecanoyl)glucosamine -> 2 H+ + 2,3-Bis(3-hydroxytetradecanoyl)-beta-D-glucosaminyl 1-phosphate + UMP | cytosol | 3.6.1.45 | WAS_RS04755 | -

Genes: WAS_RS12410, WP_001309184.1, WAS_RS21645, WAS_RS18950, WAS_RS01690, WAS_RS12365, WAS_RS12375, WAS_RS06510, WP_001309561.1, WAS_RS12370, WAS_RS12380, WAS_RS12400, WAS_RS12405, WAS_RS12360, WAS_RS12390, WAS_RS02260, WAS_RS15620, WP_000030761.1, WP_000011612.1, WP_000922446.1, WAS_RS24015, WAS_RS06640, WP_000030006.1, WAS_RS14570, WAS_RS00420, WP_000139685.1, WAS_RS06605, WP_000570555.1, WAS_RS02275, WAS_RS06620, WAS_RS07015, WP_000595482.1, WAS_RS04755

Subsystem: Lipopolysaccharide biosynthesis